Pathway: Lysine degradation - Bacillus spizizenii TU-B-10
KEGG pathway bst00310
Organism: Bacillus spizizenii TU-B-10 (Prokaryotes > Bacteria > Bacilli > Bacillus)
Genes are placed on KEGG's reference pathway by orthology. The organism may not use every step.
Class: Metabolism > Amino acid metabolism

[Reactions]
  5-Aminopentanoate <=> 5-Oxopentanoate. 5-Aminopentanoate + 2-Oxoglutarate <=> 5-Oxopentanoate + L-Glutamate (R02274, EC 2.6.1.48). Catalysed by 4-aminobutyrate aminotransferase / (S)-3-amino-2-methylpropionate transaminase / 5-aminovalerate transaminase: gabT (GYO_0606).
  5-Oxopentanoate <=> Glutarate. 5-Oxopentanoate + NAD+ + H2O <=> Glutarate + NADH + H+ (R02401, EC 1.2.1.20). Catalysed by succinate-semialdehyde dehydrogenase / glutarate-semialdehyde dehydrogenase: GYO_0607.
  Acetoacetyl-CoA => Acetyl-CoA. 2 Acetyl-CoA <=> CoA + Acetoacetyl-CoA (R00238, EC 2.3.1.9). Catalysed by acetyl-CoA C-acetyltransferase: GYO_1337, mmgA (GYO_2662).
  L-Lysine <=> D-Lysine (R00460, EC 5.1.1.10). Catalysed by amino-acid racemase: GYO_3777.
  [Dihydrolipoyllysine-residue succinyltransferase] S-glutaryldihydrolipoyllysine => Glutaryl-CoA. Glutaryl-CoA + Enzyme N6-(dihydrolipoyl)lysine <=> CoA + [Dihydrolipoyllysine-residue succinyltransferase] S-glutaryldihydrolipoyllysine (R02571, EC 2.3.1.61). Catalysed by 2-oxoglutarate dehydrogenase E2 component (dihydrolipoamide succinyltransferase): sucB (GYO_2338).
  Enzyme N6-(dihydrolipoyl)lysine => Enzyme N6-(lipoyl)lysine. Enzyme N6-(dihydrolipoyl)lysine + NAD+ <=> Enzyme N6-(lipoyl)lysine + NADH + H+ (R07618, EC 1.8.1.4). Catalysed by dihydrolipoyl dehydrogenase: GYO_1078, GYO_1800, GYO_2651.
  L-Lysine <=> (3S)-3,6-Diaminohexanoate (R00461, EC 5.4.3.2). Catalysed by lysine 2,3-aminomutase: GYO_2377.
  Acetoacetate + Butanoyl-CoA => Acetoacetyl-CoA. Butanoyl-CoA + Acetoacetate <=> Butanoic acid + Acetoacetyl-CoA (R01365, EC 2.8.3.9). Catalysed by acetate CoA/acetoacetate CoA-transferase alpha subunit: GYO_2381; acetate CoA/acetoacetate CoA-transferase beta subunit: GYO_2380.
  D-Lysine <=> 6-Amino-2-oxohexanoate. D-Lysine + 2-Oxo acid <=> 6-Amino-2-oxohexanoate + D-Amino acid (R02851, EC 2.6.1.21). Catalysed by D-alanine transaminase: dat (GYO_1258).
  4-Trimethylammoniobutanal => 4-Trimethylammoniobutanoate. 4-Trimethylammoniobutanal + NAD+ + H2O <=> 4-Trimethylammoniobutanoate + NADH + H+ (R03283, EC 1.2.1.3). Catalysed by aldehyde dehydrogenase (NAD+): GYO_2333, GYO_4287, GYO_4393.
